Pentose phosphate pathway - Peribacillus sp. S4
KEGG pathway pers00030
Organism: Peribacillus sp. S4 (Prokaryotes > Bacteria > Bacilli > Peribacillus)
Derived from the reference map by orthology, which does not show that the pathway is active here.
Only part of this genome's gene assignments is listed here.
Class: Metabolism > Carbohydrate metabolism

[Pentose phosphate pathway, non-oxidative phase, fructose-6P => ribose-5P (module M00007, complete in this genome)]
Step 1: D-Fructose 6-phosphate + D-Glyceraldehyde 3-phosphate <=> D-Erythrose 4-phosphate + D-Xylulose 5-phosphate (R01067, EC 2.2.1.1). Catalysed by transketolase: ACJ9PY_05105, tkt (ACJ9PY_09790).
Step 2: D-Erythrose 4-phosphate + D-Fructose 6-phosphate <=> Sedoheptulose 7-phosphate + D-Glyceraldehyde 3-phosphate. Sedoheptulose 7-phosphate + D-Glyceraldehyde 3-phosphate <=> D-Erythrose 4-phosphate + D-Fructose 6-phosphate (R08575, EC 2.2.1.2). Catalysed by transaldolase: fsa (ACJ9PY_26025).
Step 3: Sedoheptulose 7-phosphate + D-Glyceraldehyde 3-phosphate <=> D-Ribose 5-phosphate + D-Xylulose 5-phosphate (R01641, EC 2.2.1.1). Catalysed by transketolase: ACJ9PY_05105, tkt.
Step 4: D-Xylulose 5-phosphate <=> D-Ribulose 5-phosphate. D-Ribulose 5-phosphate <=> D-Xylulose 5-phosphate (R01529, EC 5.1.3.1). Catalysed by ribulose-phosphate 3-epimerase: rpe (ACJ9PY_08040).
Step 5: D-Ribulose 5-phosphate <=> D-Ribose 5-phosphate. D-Ribose 5-phosphate <=> D-Ribulose 5-phosphate (R01056, EC 5.3.1.6). Catalysed by ribose 5-phosphate isomerase B: rpiB (ACJ9PY_25960).

[Formaldehyde assimilation, ribulose monophosphate pathway (module M00345, complete in this genome)]
Step 1: D-Ribulose 5-phosphate + Formaldehyde <=> D-arabino-Hex-3-ulose 6-phosphate (R05338, EC 4.1.2.43). Catalysed by 3-hexulose-6-phosphate synthase: hxlA (ACJ9PY_21935).
Step 2: D-arabino-Hex-3-ulose 6-phosphate <=> D-Fructose 6-phosphate (R05339, EC 5.3.1.27). Catalysed by 6-phospho-3-hexuloisomerase: hxlB (ACJ9PY_21930).
Step 3: D-Fructose 6-phosphate => D-Fructose 1,6-bisphosphate. ATP + D-Fructose 6-phosphate <=> ADP + D-Fructose 1,6-bisphosphate (R00756, EC 2.7.1.11). Catalysed by 6-phosphofructokinase 1: pfkA (ACJ9PY_19305).
Step 4: D-Fructose 1,6-bisphosphate <=> D-Glyceraldehyde 3-phosphate. Reaction R01068.

[Pentose phosphate pathway (Pentose phosphate cycle) (module M00004, partly present)]
Step 1: beta-D-Glucose 6-phosphate => D-Glucono-1,5-lactone 6-phosphate. beta-D-Glucose 6-phosphate + NADP+ <=> D-Glucono-1,5-lactone 6-phosphate + NADPH + H+ (R02736, EC 1.1.1.363, 1.1.1.49). Catalysed by glucose-6-phosphate 1-dehydrogenase: zwf (ACJ9PY_17095). Alternatively: beta-D-Glucose 6-phosphate + NAD+ <=> D-Glucono-1,5-lactone 6-phosphate + NADH + H+ (R10907, EC 1.1.1.363). Catalysed by glucose-6-phosphate 1-dehydrogenase: zwf.
Step 2: D-Glucono-1,5-lactone 6-phosphate => 6-Phospho-D-gluconate. Reaction R02035.
Step 3: 6-Phospho-D-gluconate => D-Ribulose 5-phosphate. 6-Phospho-D-gluconate + NADP+ <=> D-Ribulose 5-phosphate + CO2 + NADPH + H+ (R01528, EC 1.1.1.44). Catalysed by 6-phosphogluconate dehydrogenase: gnd (ACJ9PY_01970), gndA (ACJ9PY_17105). Alternatively: 6-Phospho-D-gluconate + NAD+ <=> D-Ribulose 5-phosphate + CO2 + NADH + H+ (R10221, EC 1.1.1.343). Catalysed by 6-phosphogluconate dehydrogenase: gnd, gndA.
Step 4: D-Ribulose 5-phosphate <=> D-Xylulose 5-phosphate. Reaction R01529 (rpe), as in step 4 of module M00007.
Step 5: From the product of step 3: D-Ribulose 5-phosphate <=> D-Ribose 5-phosphate. Reaction R01056 (rpiB), as in step 5 of module M00007.
Step 6: D-Ribose 5-phosphate + D-Xylulose 5-phosphate <=> Sedoheptulose 7-phosphate + D-Glyceraldehyde 3-phosphate. Reaction R01641 (ACJ9PY_05105, tkt), as in step 3 of module M00007.
Step 7: Sedoheptulose 7-phosphate + D-Glyceraldehyde 3-phosphate <=> D-Erythrose 4-phosphate + D-Fructose 6-phosphate. Reaction R08575 (fsa), as in step 2 of module M00007.
Step 8: D-Erythrose 4-phosphate + D-Xylulose 5-phosphate <=> D-Fructose 6-phosphate + D-Glyceraldehyde 3-phosphate. Reaction R01067 (ACJ9PY_05105, tkt), as in step 1 of module M00007.
Step 9: D-Fructose 6-phosphate <=> alpha-D-Glucose 6-phosphate. alpha-D-Glucose 6-phosphate <=> D-Fructose 6-phosphate (R13199, EC 5.3.1.9). Catalysed by glucose-6-phosphate isomerase: ACJ9PY_24455.
Step 10: alpha-D-Glucose 6-phosphate <=> beta-D-Glucose 6-phosphate (R02739, EC 5.3.1.9). Catalysed by glucose-6-phosphate isomerase: ACJ9PY_24455.

[Further reactions]
- 2-Dehydro-3-deoxy-D-gluconate => 2-Dehydro-3-deoxy-6-phospho-D-gluconate. ATP + 2-Dehydro-3-deoxy-D-gluconate <=> ADP + 2-Dehydro-3-deoxy-6-phospho-D-gluconate (R01541, EC 2.7.1.45). Catalysed by 2-dehydro-3-deoxygluconokinase: ACJ9PY_13735.
- D-Fructose 1,6-bisphosphate => D-Fructose 6-phosphate. D-Fructose 1,6-bisphosphate + H2O <=> D-Fructose 6-phosphate + Orthophosphate (R00762, EC 3.1.3.11). Catalysed by fructose-1,6-bisphosphatase II: glpX (ACJ9PY_26015).
- alpha-D-Glucose 6-phosphate <=> beta-D-Fructose 6-phosphate (R02740, EC 5.3.1.9). Catalysed by glucose-6-phosphate isomerase: ACJ9PY_24455.
- D-Gluconic acid => 6-Phospho-D-gluconate. ATP + D-Gluconic acid <=> ADP + 6-Phospho-D-gluconate (R01737, EC 2.7.1.12). Catalysed by gluconokinase: gntK (ACJ9PY_01960), gntK (ACJ9PY_26275).
- D-Ribose <=> D-Ribose 5-phosphate. ATP + D-Ribose <=> ADP + D-Ribose 5-phosphate (R01051, EC 2.7.1.15). Catalysed by ribokinase: rbsK (ACJ9PY_26575).
- alpha-D-Ribose 1-phosphate <=> D-Ribose 5-phosphate (R01057, EC 5.4.2.7). Catalysed by phosphopentomutase: deoB (ACJ9PY_16950).
- beta-D-Glucose <=> D-Glucono-1,5-lactone. beta-D-Glucose + NAD+ <=> D-Glucono-1,5-lactone + NADH + H+ (R01520, EC 1.1.1.47). Catalysed by glucose 1-dehydrogenase: ACJ9PY_03360, ACJ9PY_04640.
- beta-D-Glucose <=> D-Glucono-1,5-lactone. beta-D-Glucose + NADP+ <=> D-Glucono-1,5-lactone + NADPH + H+ (R01521, EC 1.1.1.47). Catalysed by glucose 1-dehydrogenase: ACJ9PY_03360, ACJ9PY_04640.
- 2-Deoxy-D-ribose 1-phosphate <=> 2-Deoxy-D-ribose 5-phosphate (R02749, EC 5.4.2.7). Catalysed by phosphopentomutase: deoB.
- 2-Deoxy-D-ribose 5-phosphate <=> D-Glyceraldehyde 3-phosphate. 2-Deoxy-D-ribose 5-phosphate <=> D-Glyceraldehyde 3-phosphate + Acetaldehyde (R01066, EC 4.1.2.4). Catalysed by deoxyribose-phosphate aldolase: deoC (ACJ9PY_17825).
- Deoxyribose <=> 2-Deoxy-D-ribose 5-phosphate. 2-Deoxy-D-ribose 5-phosphate + ADP <=> Deoxyribose + ATP (R02750, EC 2.7.1.15). Catalysed by ribokinase: rbsK.

[Modules complete in this genome]
- Formaldehyde assimilation, ribulose monophosphate pathway (M00345)
- Pentose phosphate pathway, non-oxidative phase, fructose-6P => ribose-5P (M00007)
